A KEGG organism pathway
Organism: Legionella pneumophila subsp. pneumophila Lorraine (serogroup 1) (Prokaryotes > Bacteria > other Gammaproteobacteria > Legionella)
Projected from a reference pathway through KEGG orthologs, so not all of it need apply to this organism.

Reactions:
  L-Glutamate => L-Glutamyl 5-phosphate. ATP + L-Glutamate <=> ADP + L-Glutamyl 5-phosphate (R00239, EC 2.7.2.11). Catalysed by glutamate 5-kinase: proB (LPO_1627).
  L-Glutamyl 5-phosphate => L-Glutamate 5-semialdehyde. L-Glutamate 5-semialdehyde + Orthophosphate + NADP+ <=> L-Glutamyl 5-phosphate + NADPH + H+ (R03313, EC 1.2.1.41). Catalysed by glutamate-5-semialdehyde dehydrogenase: proA (LPO_1626).

This pathway is Carbapenem biosynthesis - Legionella pneumophila subsp. pneumophila Lorraine (serogroup 1).
KEGG pathway lpo00332
Class: Metabolism > Biosynthesis of other secondary metabolites

Carbapenems are broad-spectrum beta-lactam antibiotics, which are often considered as the antibiotics of last resort. A naturally occurring carbapenem, thienamycin, was first discovered in Streptomyces cattleya. This diagram shows how a simple carbapenem, carbapenem-3-carboxylate, is synthesized from malonyl-CoA and pyrroline-5-carboxylate. For structurally complex carbapenems, such as thienamycin, olivanic acid, epi-thienamycin and carbapenems of the OA-6129 group, uncertainty remains about the mechanism and timing for the inversion of the C-5 carbapenam bridgehead, the desaturation of the C-2/C-3 bond and the attachment of the C-2 and C-6 side chains.
